AGORA2 Escherichia coli 2854350: Glycolysis/gluconeogenesis
Organism: Escherichia coli 2854350
38 reactions and 68 genes.

reaction | equation | compartment | EC | gene rule | PMID
6-phospho-beta-glucosidase | Water + Salicin 6-phosphate => 2-(Hydroxymethyl)phenol + D-Glucose 6-phosphate | cytosol | 3.2.1.86 | EC2854350_RS17705 or WP_001507454.1 or WP_000012618.1 or WP_001507888.1 or WP_000110316.1 or EC2854350_RS10665 or EC2854350_RS21880 | -
alpha-D-Glucose 6-phosphate ketol-isomerase | D-Glucose 6-phosphate <=> beta-D-glucose 6-phosphate | cytosol | 5.3.1.9 | EC2854350_RS23480 or WP_000790009.1 | -
beta-D-Glucose 6-phosphate ketol-isomerase | beta-D-glucose 6-phosphate <=> D-Fructose 6-phosphate | cytosol | 5.3.1.9 | EC2854350_RS23480 or WP_000790009.1 | -
Phosphofructokinase | ATP + D-Fructose 6-phosphate => ADP + D-Fructose 1,6-bisphosphate + proton | cytosol | 2.7.1.11 | 1125636.3.2181_23.peg or 1125636.3.4458_22.peg | -
Fructose-Bisphosphate Aldolase | D-Fructose 1,6-bisphosphate <=> Dihydroxyacetone phosphate + Glyceraldehyde 3-phosphate | cytosol | 4.1.2.13 | 1125636.3.2556_4.peg or 1125636.3.3447_5.peg | -
Triose-Phosphate Isomerase | Dihydroxyacetone phosphate <=> Glyceraldehyde 3-phosphate | cytosol | 5.3.1.1 | 1125636.3.4462_45.peg | -
Glyceraldehyde-3-Phosphate Dehydrogenase | Glyceraldehyde 3-phosphate + Nicotinamide adenine dinucleotide + hydrogenphosphate <=> 3-Phospho-D-glyceroyl phosphate + proton + Nicotinamide adenine dinucleotide - reduced | cytosol | 1.2.1.12, 1.2.1.59 | 1125636.3.1908_11.peg | -
Acylphosphatase | 3-Phospho-D-glyceroyl phosphate + Water => 3-Phospho-D-glycerate + proton + hydrogenphosphate | cytosol | 3.6.1.7 | EC2854350_RS07235 | -
Phosphoglycerate Kinase | 3-Phospho-D-glycerate + ATP <=> 3-Phospho-D-glyceroyl phosphate + ADP | cytosol | 2.7.2.3 | 1125636.3.3448_30.peg | -
Diphosphoglyceromutase | 3-Phospho-D-glyceroyl phosphate <=> 2,3-bisphosphonato-D-glycerate(5-) + proton | cytosol | 5.4.2.4 | EC2854350_RS13070 | -
Phosphoglycerate Mutase | D-Glycerate 2-phosphate <=> 3-Phospho-D-glycerate | cytosol | 5.4.2.1, 5.4.2.11, 5.4.2.12 | 1125636.3.1052_33.peg or 1125636.3.5005_33.peg | -
Fructose-Bisphosphatase | D-Fructose 1,6-bisphosphate + Water => D-Fructose 6-phosphate + hydrogenphosphate | cytosol | 3.1.3.11 | 1125636.3.3457_10.peg or 1125636.3.4468_10.peg or 1125636.3.4796_8.peg | -
Glucose-6-Phosphate Isomerase | D-Glucose 6-phosphate <=> D-Fructose 6-phosphate | cytosol | 5.3.1.9 | 1125636.3.4564_27.peg | -
phosphoglucomutase | beta D-Glucose 1-phosphate <=> beta-D-glucose 6-phosphate | cytosol | 5.4.2.2 | (EC2854350_RS09450 or WP_000775787.1) or (WP_000775787.1 or EC2854350_RS09450) | -
Phosphoglucomutase | D-Glucose 1-phosphate <=> D-Glucose 6-phosphate | cytosol | 5.4.2.2, 5.4.2.5, 5.4.2.8 | (EC2854350_RS05010 or WP_001358545.1) or (WP_000775787.1 or EC2854350_RS09450) | -
Salicin 6 phosphate glucohydrolase | Water + Salicin 6-phosphate => 2-(Hydroxymethyl)phenol + beta-D-glucose 6-phosphate | cytosol | 3.2.1.86 | EC2854350_RS16685 or (EC2854350_RS17705 or WP_000012618.1 or WP_001507454.1 or WP_000110316.1 or WP_001507888.1 or EC2854350_RS21880 or EC2854350_RS10665) or (WP_001507888.1 or WP_000110316.1 or EC2854350_RS21880 or EC2854350_RS10665 or EC2854350_RS17705 or WP_000012618.1 or WP_001507454.1) | -
Arbutin 6-phosphate glucohydrolase | Arbutin 6-phosphate + Water => D-Glucose 6-phosphate + Hydroquinone | cytosol | 3.2.1.86 | EC2854350_RS10665 or EC2854350_RS21880 or WP_000110316.1 or WP_001507888.1 or WP_000012618.1 or WP_001507454.1 or EC2854350_RS17705 | -
Arbutin 6-phosphate glucohydrolase | Arbutin 6-phosphate + Water => beta-D-glucose 6-phosphate + Hydroquinone | cytosol | 3.2.1.86 | EC2854350_RS16685 or (EC2854350_RS17705 or WP_000012618.1 or WP_001507454.1 or WP_000110316.1 or WP_001507888.1 or EC2854350_RS21880 or EC2854350_RS10665) or (EC2854350_RS17705 or WP_001507454.1 or WP_000012618.1 or WP_001507888.1 or WP_000110316.1 or EC2854350_RS21880 or EC2854350_RS10665) | -
alpha-D-Hexose 1-phosphate 1,6-phosphomutase | alpha-D-Hexose 1-phosphate <=> alpha-D-Hexose 6-phosphate | cytosol | - | EC2854350_RS09450 or WP_000775787.1 | -
alcohol dehydrogenase (ethanol) | Ethanol + Nicotinamide adenine dinucleotide <=> Acetaldehyde + proton + Nicotinamide adenine dinucleotide - reduced | cytosol | 1.1.1.1, 1.1.1.71 | (EC2854350_RS22700 or EC2854350_RS02920 or WP_000737352.1 or WP_032246073.1 or EC2854350_RS10375 or EC2854350_RS09030 or EC2854350_RS28060 or EC2854350_RS21155 or EC2854350_RS24795) or (WP_000737352.1 or EC2854350_RS22700 or EC2854350_RS02920 or EC2854350_RS28060 or EC2854350_RS09030 or WP_032246073.1 or EC2854350_RS10375 or EC2854350_RS21155 or EC2854350_RS24795) | -
Aldehyde Dehydrogenase (Acetaldehyde, NAD) | Acetaldehyde + Water + Nicotinamide adenine dinucleotide => Acetate + 2 proton + Nicotinamide adenine dinucleotide - reduced | cytosol | 1.2.1.3, 1.2.1.5 | WP_001075690.1 or WP_001508059.1 or WP_000153502.1 or WP_024172173.1 | -
Acetyl Coenzyme A Synthetase | Acetate + ATP + Coenzyme A => Acetyl-CoA + AMP + Diphosphate | cytosol | 6.2.1.1 | WP_000078239.1 or EC2854350_RS23725 | -
pyruvate dehydrogenase (dihydrolipoamide) reversible | S-Acetyldihydrolipoamide + Coenzyme A <=> Acetyl-CoA + dihydrolipoamide | cytosol | 2.3.1.12 | EC2854350_RS02190 | -
pyruvate dehydrogenase (dihydrolipoamide dehydrogenase) | dihydrolipoamide + Nicotinamide adenine dinucleotide => proton + lipoamide + Nicotinamide adenine dinucleotide - reduced | cytosol | 1.8.1.4 | EC2854350_RS02195 or EC2854350_RS02195 or EC2854350_RS02790 | -
aldehyde dehydrogenase D glyceraldehyde NAD | D-Glyceraldehyde + Water + Nicotinamide adenine dinucleotide => D-glycerate + 2 proton + Nicotinamide adenine dinucleotide - reduced | cytosol | - | WP_024172173.1 or WP_001075690.1 or WP_000153502.1 or WP_001508059.1 | -
6-phospho-beta-glucosidase | 6-Phospho-beta-D-glucosyl-(1,4)-D-glucose + Water => D-Glucose 6-phosphate + D-glucose | cytosol | 3.2.1.86 | (EC2854350_RS21880 or EC2854350_RS10665 or WP_001507888.1 or WP_000110316.1 or WP_001507454.1 or WP_000012618.1 or EC2854350_RS17705) or (WP_001507454.1 or WP_000012618.1 or EC2854350_RS17705 or EC2854350_RS21880 or EC2854350_RS10665 or WP_001507888.1 or WP_000110316.1) | -
aldose 1-epimerase (glucose), reversible | beta D-glucose <=> D-glucose | cytosol | 5.1.3.3 | (EC2854350_RS22715 or EC2854350_RS05610) or EC2854350_RS05625 | -
Hexokinase (D-Glucose:ATP) | ATP + D-glucose => ADP + D-Glucose 6-phosphate + proton | cytosol | 2.7.1.1, 2.7.1.2 | WP_000170346.1 or EC2854350_RS14880 | -
Enolase | D-Glycerate 2-phosphate <=> Water + Phosphoenolpyruvate | cytosol | 4.2.1.11 | 1125636.3.3288_3.peg | -
Pyruvate Kinase | ADP + proton + Phosphoenolpyruvate => ATP + Pyruvate | cytosol | 2.7.1.40 | 1125636.3.2130_36.peg or 1125636.3.2318_36.peg | -
L-Lactate Dehydrogenase | L-lactate + Nicotinamide adenine dinucleotide <=> proton + Nicotinamide adenine dinucleotide - reduced + Pyruvate | cytosol | 1.1.1.27 | EC2854350_RS21260 or EC2854350_RS21260 | -
phosphoenolpyruvate synthase | ATP + Water + Pyruvate => AMP + 2 proton + Phosphoenolpyruvate + hydrogenphosphate | cytosol | 2.7.9.2 | EC2854350_RS11295 or WP_000069375.1 | -
fructose-1-phosphate kinase | ATP + D-Fructose 1-phosphate => ADP + D-Fructose 1,6-bisphosphate + proton | cytosol | 2.7.1.56 | (unknown gene and (EC2854350_RS13680 or WP_000091263.1)) or (EC2854350_RS05615 or WP_000053415.1) | -
Glucose-1-phosphatase, irreversible | D-Glucose 1-phosphate + Water => D-glucose + hydrogenphosphate | cytosol | - | EC2854350_RS07410 | -
glucose-1-phosphate adenylyltransferase | ATP + D-Glucose 1-phosphate + proton => ADP alpha-D-glucoside(2-) + Diphosphate | cytosol | 2.7.7.27 | (EC2854350_RS20210 or WP_001458315.1) and unknown gene | -
ATPD-glucose 6-phosphotransferase | ATP + beta D-glucose => ADP + beta-D-glucose 6-phosphate + proton | cytosol | 2.7.1.1 | EC2854350_RS14880 or WP_000170346.1 | -
3-Phospho-D-erythronate hydro-lyase | 3-Phospho-D-erythronate <=> Water + Phosphoenol-4-deoxy-3-tetrulosonate | cytosol | - | WP_001255609.1 or EC2854350_RS14185 | -
Phosphofructokinase | ATP + D-Tagatose 6-phosphate => ADP + proton + D-Tagatose 1,6-biphosphate | cytosol | 2.7.1.11 | (unknown gene and (WP_000091263.1 or EC2854350_RS13680)) or EC2854350_RS22915 or (WP_000053415.1 or EC2854350_RS05615) | -

Genes: EC2854350_RS17705, WP_001507454.1, WP_000012618.1, WP_001507888.1, WP_000110316.1, EC2854350_RS10665, EC2854350_RS21880, EC2854350_RS16685, WP_000078239.1, EC2854350_RS23725, EC2854350_RS07235, EC2854350_RS09450, WP_000775787.1, EC2854350_RS22700, EC2854350_RS02920, WP_000737352.1, WP_032246073.1, EC2854350_RS10375, EC2854350_RS09030, EC2854350_RS28060, EC2854350_RS21155, EC2854350_RS24795, WP_001075690.1, WP_001508059.1, WP_000153502.1, WP_024172173.1, EC2854350_RS13070, 1125636.3.3288_3.peg, 1125636.3.2556_4.peg, 1125636.3.3447_5.peg, 1125636.3.3457_10.peg, 1125636.3.4468_10.peg, 1125636.3.4796_8.peg, EC2854350_RS13680, WP_000091263.1, EC2854350_RS05615, WP_000053415.1, EC2854350_RS07410, EC2854350_RS23480, WP_000790009.1, EC2854350_RS22715, EC2854350_RS05610, EC2854350_RS05625, 1125636.3.1908_11.peg, EC2854350_RS20210, WP_001458315.1, WP_000170346.1, EC2854350_RS14880, EC2854350_RS21260, EC2854350_RS02190, EC2854350_RS02195, EC2854350_RS02790, WP_001255609.1, EC2854350_RS14185, 1125636.3.2181_23.peg, 1125636.3.4458_22.peg, EC2854350_RS22915, 1125636.3.4564_27.peg, 1125636.3.3448_30.peg, 1125636.3.1052_33.peg, 1125636.3.5005_33.peg, EC2854350_RS05010, WP_001358545.1, EC2854350_RS11295, WP_000069375.1, 1125636.3.2130_36.peg, 1125636.3.2318_36.peg, 1125636.3.4462_45.peg